# Biosynthesis of amino acids - Neorhizobium galegae bv. orientalis HAMBI 540
KEGG pathway ngg01230
Organism: Neorhizobium galegae bv. orientalis HAMBI 540 (Prokaryotes > Bacteria > Alphaproteobacteria > Neorhizobium)
Derived from the reference map by orthology, which does not show that the pathway is active here.
Class: Pathway map

Valine/isoleucine biosynthesis, pyruvate => valine / 2-oxobutanoate => isoleucine (module M00019, complete in this genome):
1. Pyruvate => (S)-2-Acetolactate. (S)-2-Acetolactate + CO2 <=> 2 Pyruvate (R00226, EC 2.2.1.6). Catalysed by acetolactate synthase I/II/III large subunit: RG540_CH21220, RG540_CH22140, ilvX (RG540_CH34860), RG540_PA01010, RG540_PA01880; acetolactate synthase I/III small subunit: RG540_CH21210.
2. (S)-2-Acetolactate <=> 3-Hydroxy-3-methyl-2-oxobutanoic acid (R05071, EC 1.1.1.86). Catalysed by ketol-acid reductoisomerase: RG540_CH20990.
3. 3-Hydroxy-3-methyl-2-oxobutanoic acid => (R)-2,3-Dihydroxy-3-methylbutanoate. (R)-2,3-Dihydroxy-3-methylbutanoate + NADP+ <=> 3-Hydroxy-3-methyl-2-oxobutanoic acid + NADPH + H+ (R04440, EC 1.1.1.86). Catalysed by ketol-acid reductoisomerase: RG540_CH20990.
- Alternative to steps 2-3: (S)-2-Acetolactate => (R)-2,3-Dihydroxy-3-methylbutanoate. (R)-2,3-Dihydroxy-3-methylbutanoate + NADP+ <=> (S)-2-Acetolactate + NADPH + H+ (R04439, EC 1.1.1.86). Catalysed by ketol-acid reductoisomerase: RG540_CH20990.
4. (R)-2,3-Dihydroxy-3-methylbutanoate => 3-Methyl-2-oxobutanoic acid. (R)-2,3-Dihydroxy-3-methylbutanoate <=> 3-Methyl-2-oxobutanoic acid + H2O (R04441, EC 4.2.1.9). Catalysed by dihydroxy-acid dehydratase: RG540_CH13350.
5. 3-Methyl-2-oxobutanoic acid <=> L-Valine. L-Valine + 2-Oxoglutarate <=> 3-Methyl-2-oxobutanoic acid + L-Glutamate (R01214, EC 2.6.1.42). Catalysed by branched-chain amino acid aminotransferase: RG540_CH07590.
6. New starting compound: 2-Oxobutanoate => (S)-2-Aceto-2-hydroxybutanoate. Pyruvate + 2-Oxobutanoate <=> (S)-2-Aceto-2-hydroxybutanoate + CO2 (R08648, EC 2.2.1.6). Catalysed by acetolactate synthase I/II/III large subunit: RG540_CH21220, RG540_CH22140, ilvX, RG540_PA01010, RG540_PA01880; acetolactate synthase I/III small subunit: RG540_CH21210.
7. (S)-2-Aceto-2-hydroxybutanoate <=> (R)-3-Hydroxy-3-methyl-2-oxopentanoate (R05069, EC 1.1.1.86). Catalysed by ketol-acid reductoisomerase: RG540_CH20990.
8. (R)-3-Hydroxy-3-methyl-2-oxopentanoate => (R)-2,3-Dihydroxy-3-methylpentanoate. (R)-2,3-Dihydroxy-3-methylpentanoate + NADP+ <=> (R)-3-Hydroxy-3-methyl-2-oxopentanoate + NADPH + H+ (R05068, EC 1.1.1.86). Catalysed by ketol-acid reductoisomerase: RG540_CH20990.
9. (R)-2,3-Dihydroxy-3-methylpentanoate => (S)-3-Methyl-2-oxopentanoic acid. (R)-2,3-Dihydroxy-3-methylpentanoate <=> (S)-3-Methyl-2-oxopentanoic acid + H2O (R05070, EC 4.2.1.9). Catalysed by dihydroxy-acid dehydratase: RG540_CH13350.
10. (S)-3-Methyl-2-oxopentanoic acid <=> L-Isoleucine. L-Isoleucine + 2-Oxoglutarate <=> (S)-3-Methyl-2-oxopentanoic acid + L-Glutamate (R02199, EC 2.6.1.42). Catalysed by branched-chain amino acid aminotransferase: RG540_CH07590.

Lysine biosynthesis, succinyl-DAP pathway, aspartate => lysine (module M00016, complete in this genome):
1. L-Aspartate => 4-Phospho-L-aspartate. ATP + L-Aspartate <=> ADP + 4-Phospho-L-aspartate (R00480, EC 2.7.2.4). Catalysed by aspartate kinase: RG540_CH04170.
2. 4-Phospho-L-aspartate => L-Aspartate 4-semialdehyde. L-Aspartate 4-semialdehyde + Orthophosphate + NADP+ <=> 4-Phospho-L-aspartate + NADPH + H+ (R02291, EC 1.2.1.11). Catalysed by aspartate-semialdehyde dehydrogenase: RG540_CH40140.
3. L-Aspartate 4-semialdehyde => (2S,4S)-4-Hydroxy-2,3,4,5-tetrahydrodipicolinate. L-Aspartate 4-semialdehyde + Pyruvate <=> (2S,4S)-4-Hydroxy-2,3,4,5-tetrahydrodipicolinate + H2O (R10147, EC 4.3.3.7). Catalysed by 4-hydroxy-tetrahydrodipicolinate synthase: RG540_CH00950, RG540_CH09540, RG540_CH23490, RG540_CH23790, RG540_CH35450, RG540_CH35470, RG540_CH41090, RG540_PA04130, RG540_PA08960, RG540_PA11330, RG540_PA11910, RG540_PA12480, RG540_PA13850, RG540_PA14660, RG540_PA16800.
4. (2S,4S)-4-Hydroxy-2,3,4,5-tetrahydrodipicolinate => 2,3,4,5-Tetrahydrodipicolinate. 2,3,4,5-Tetrahydrodipicolinate + NAD+ + H2O <=> (2S,4S)-4-Hydroxy-2,3,4,5-tetrahydrodipicolinate + NADH + H+ (R04198, EC 1.17.1.8). Catalysed by 4-hydroxy-tetrahydrodipicolinate reductase: RG540_CH43400. Alternatively: 2,3,4,5-Tetrahydrodipicolinate + NADP+ + H2O <=> (2S,4S)-4-Hydroxy-2,3,4,5-tetrahydrodipicolinate + NADPH + H+ (R04199, EC 1.17.1.8). Catalysed by 4-hydroxy-tetrahydrodipicolinate reductase: RG540_CH43400.
5. 2,3,4,5-Tetrahydrodipicolinate => N-Succinyl-2-L-amino-6-oxoheptanedioate. Succinyl-CoA + 2,3,4,5-Tetrahydrodipicolinate + H2O <=> CoA + N-Succinyl-2-L-amino-6-oxoheptanedioate (R04365, EC 2.3.1.117). Catalysed by 2,3,4,5-tetrahydropyridine-2,6-dicarboxylate N-succinyltransferase: RG540_CH00590.
6. N-Succinyl-2-L-amino-6-oxoheptanedioate => N-Succinyl-LL-2,6-diaminoheptanedioate. N-Succinyl-LL-2,6-diaminoheptanedioate + 2-Oxoglutarate <=> N-Succinyl-2-L-amino-6-oxoheptanedioate + L-Glutamate (R04475, EC 2.6.1.17). Catalysed by acetylornithine/N-succinyldiaminopimelate aminotransferase: RG540_CH01170.
7. N-Succinyl-LL-2,6-diaminoheptanedioate => LL-2,6-Diaminoheptanedioate. N-Succinyl-LL-2,6-diaminoheptanedioate + H2O <=> Succinate + LL-2,6-Diaminoheptanedioate (R02734, EC 3.5.1.18). Catalysed by succinyl-diaminopimelate desuccinylase: RG540_CH00580, RG540_PA04250.
8. LL-2,6-Diaminoheptanedioate <=> meso-2,6-Diaminoheptanedioate (R02735, EC 5.1.1.7). Catalysed by diaminopimelate epimerase: RG540_CH37340.
9. meso-2,6-Diaminoheptanedioate => L-Lysine. meso-2,6-Diaminoheptanedioate <=> L-Lysine + CO2 (R00451, EC 4.1.1.20). Catalysed by diaminopimelate decarboxylase: RG540_CH34630, RG540_CH35920.

Histidine biosynthesis, PRPP => histidine (module M00026, complete in this genome):
1. 5-Phospho-alpha-D-ribose 1-diphosphate => 1-(5-Phospho-D-ribosyl)-ATP. 1-(5-Phospho-D-ribosyl)-ATP + Diphosphate <=> ATP + 5-Phospho-alpha-D-ribose 1-diphosphate (R01071, EC 2.4.2.17). Catalysed by ATP phosphoribosyltransferase: RG540_CH03390; ATP phosphoribosyltransferase regulatory subunit: RG540_CH03380.
2. 1-(5-Phospho-D-ribosyl)-ATP => Phosphoribosyl-AMP. 1-(5-Phospho-D-ribosyl)-ATP + H2O <=> Phosphoribosyl-AMP + Diphosphate (R04035, EC 3.6.1.31). Catalysed by phosphoribosyl-ATP pyrophosphohydrolase: RG540_CH40800.
3. Phosphoribosyl-AMP => 5-(5-Phospho-D-ribosylaminoformimino)-1-(5-phosphoribosyl)-imidazole-4-carboxamide. Phosphoribosyl-AMP + H2O <=> 5-(5-Phospho-D-ribosylaminoformimino)-1-(5-phosphoribosyl)-imidazole-4-carboxamide (R04037, EC 3.5.4.19). Catalysed by phosphoribosyl-AMP cyclohydrolase: RG540_CH18690.
4. 5-(5-Phospho-D-ribosylaminoformimino)-1-(5-phosphoribosyl)-imidazole-4-carboxamide <=> N-(5'-Phospho-D-1'-ribulosylformimino)-5-amino-1-(5''-phospho-D-ribosyl)-4-imidazolecarboxamide (R04640, EC 5.3.1.16). Catalysed by phosphoribosylformimino-5-aminoimidazole carboxamide ribotide isomerase: RG540_CH40820.
5. N-(5'-Phospho-D-1'-ribulosylformimino)-5-amino-1-(5''-phospho-D-ribosyl)-4-imidazolecarboxamide => D-erythro-1-(Imidazol-4-yl)glycerol 3-phosphate. N-(5'-Phospho-D-1'-ribulosylformimino)-5-amino-1-(5''-phospho-D-ribosyl)-4-imidazolecarboxamide + L-Glutamine <=> D-erythro-1-(Imidazol-4-yl)glycerol 3-phosphate + 1-(5'-Phosphoribosyl)-5-amino-4-imidazolecarboxamide + L-Glutamate (R04558, EC 4.3.2.10). Catalysed by imidazole glycerol-phosphate synthase subunit HisF: RG540_CH40810; imidazole glycerol-phosphate synthase subunit HisH: RG540_CH40830.
6. D-erythro-1-(Imidazol-4-yl)glycerol 3-phosphate => 3-(Imidazol-4-yl)-2-oxopropyl phosphate. D-erythro-1-(Imidazol-4-yl)glycerol 3-phosphate <=> 3-(Imidazol-4-yl)-2-oxopropyl phosphate + H2O (R03457, EC 4.2.1.19). Catalysed by imidazoleglycerol-phosphate dehydratase: RG540_CH40850.
7. 3-(Imidazol-4-yl)-2-oxopropyl phosphate => L-Histidinol phosphate. L-Histidinol phosphate + 2-Oxoglutarate <=> 3-(Imidazol-4-yl)-2-oxopropyl phosphate + L-Glutamate (R03243, EC 2.6.1.9). Catalysed by histidinol-phosphate aminotransferase: RG540_CH09450, RG540_CH36040, RG540_CH38100, RG540_PA07200.
8. L-Histidinol phosphate => L-Histidinol. L-Histidinol phosphate + H2O <=> L-Histidinol + Orthophosphate (R03013, EC 3.1.3.15). Catalysed by histidinol-phosphatase: RG540_CH30940.
9. L-Histidinol => L-Histidinal. L-Histidinol + NAD+ <=> L-Histidinal + NADH + H+ (R03012, EC 1.1.1.23). Catalysed by histidinol dehydrogenase: RG540_PA05410.
10. L-Histidinal => L-Histidine. L-Histidinal + H2O + NAD+ <=> L-Histidine + NADH + H+ (R01163, EC 1.1.1.23). Catalysed by histidinol dehydrogenase: RG540_PA05410.

Shikimate pathway, phosphoenolpyruvate + erythrose-4P => chorismate (module M00022, complete in this genome):
1. Phosphoenolpyruvate + D-Erythrose 4-phosphate => 2-Dehydro-3-deoxy-D-arabino-heptonate 7-phosphate. Phosphoenolpyruvate + D-Erythrose 4-phosphate + H2O <=> 2-Dehydro-3-deoxy-D-arabino-heptonate 7-phosphate + Orthophosphate (R01826, EC 2.5.1.54). Catalysed by 3-deoxy-7-phosphoheptulonate synthase: RG540_CH04220, RG540_CH16950.
2. 2-Dehydro-3-deoxy-D-arabino-heptonate 7-phosphate => 3-Dehydroquinate. 2-Dehydro-3-deoxy-D-arabino-heptonate 7-phosphate <=> 3-Dehydroquinate + Orthophosphate (R03083, EC 4.2.3.4). Catalysed by 3-dehydroquinate synthase: RG540_CH36200.
3. 3-Dehydroquinate => 3-Dehydroshikimate. 3-Dehydroquinate <=> 3-Dehydroshikimate + H2O (R03084, EC 4.2.1.10). Catalysed by 3-dehydroquinate dehydratase II: RG540_CH12710, RG540_PA12120.
4. 3-Dehydroshikimate => Shikimate. Shikimate + NADP+ <=> 3-Dehydroshikimate + NADPH + H+ (R02413, EC 1.1.1.25). Catalysed by shikimate dehydrogenase: RG540_CH40430.
5. Shikimate => Shikimate 3-phosphate. ATP + Shikimate <=> ADP + Shikimate 3-phosphate (R02412, EC 2.7.1.71). Catalysed by shikimate kinase: RG540_CH36210.
6. Shikimate 3-phosphate => 5-O-(1-Carboxyvinyl)-3-phosphoshikimate. Phosphoenolpyruvate + Shikimate 3-phosphate <=> Orthophosphate + 5-O-(1-Carboxyvinyl)-3-phosphoshikimate (R03460, EC 2.5.1.19). Catalysed by 3-phosphoshikimate 1-carboxyvinyltransferase: RG540_CH04780.
7. 5-O-(1-Carboxyvinyl)-3-phosphoshikimate => Chorismate. 5-O-(1-Carboxyvinyl)-3-phosphoshikimate <=> Chorismate + Orthophosphate (R01714, EC 4.2.3.5). Catalysed by chorismate synthase: RG540_CH05470.

Tryptophan biosynthesis, chorismate => tryptophan (module M00023, complete in this genome):
1. Chorismate => Anthranilate. Chorismate + Ammonia <=> Anthranilate + Pyruvate + H2O (R00985, EC 4.1.3.27). Catalysed by anthranilate synthase: RG540_CH25720. Alternatively: Chorismate + L-Glutamine <=> Anthranilate + Pyruvate + L-Glutamate (R00986, EC 4.1.3.27). Catalysed by anthranilate synthase: RG540_CH25720.
2. Anthranilate => N-(5-Phospho-D-ribosyl)anthranilate. N-(5-Phospho-D-ribosyl)anthranilate + Diphosphate <=> Anthranilate + 5-Phospho-alpha-D-ribose 1-diphosphate (R01073, EC 2.4.2.18). Catalysed by anthranilate phosphoribosyltransferase: RG540_CH18430.
3. N-(5-Phospho-D-ribosyl)anthranilate <=> 1-(2-Carboxyphenylamino)-1-deoxy-D-ribulose 5-phosphate (R03509, EC 5.3.1.24). Catalysed by phosphoribosylanthranilate isomerase: RG540_CH40590.
4. 1-(2-Carboxyphenylamino)-1-deoxy-D-ribulose 5-phosphate => Indoleglycerol phosphate. 1-(2-Carboxyphenylamino)-1-deoxy-D-ribulose 5-phosphate <=> Indoleglycerol phosphate + CO2 + H2O (R03508, EC 4.1.1.48). Catalysed by indole-3-glycerol phosphate synthase: RG540_CH18440.
5. Indoleglycerol phosphate => L-Tryptophan. L-Serine + Indoleglycerol phosphate <=> L-Tryptophan + D-Glyceraldehyde 3-phosphate + H2O (R02722, EC 4.2.1.20). Catalysed by tryptophan synthase alpha chain: RG540_CH40610; tryptophan synthase beta chain: RG540_CH40600.

Ornithine biosynthesis, glutamate => ornithine (module M00028, complete in this genome):
1. L-Glutamate => N-Acetyl-L-glutamate. Acetyl-CoA + L-Glutamate <=> CoA + N-Acetyl-L-glutamate (R00259, EC 2.3.1.1). Catalysed by glutamate N-acetyltransferase / amino-acid N-acetyltransferase: argJ (RG540_CH03920).
2. N-Acetyl-L-glutamate => N-Acetyl-L-glutamate 5-phosphate. ATP + N-Acetyl-L-glutamate <=> ADP + N-Acetyl-L-glutamate 5-phosphate (R02649, EC 2.7.2.8). Catalysed by acetylglutamate kinase: RG540_CH00650.
3. N-Acetyl-L-glutamate 5-phosphate => N-Acetyl-L-glutamate 5-semialdehyde. N-Acetyl-L-glutamate 5-semialdehyde + Orthophosphate + NADP+ <=> N-Acetyl-L-glutamate 5-phosphate + NADPH + H+ (R03443, EC 1.2.1.38). Catalysed by N-acetyl-gamma-glutamyl-phosphate reductase: forM (RG540_CH11590).
4. N-Acetyl-L-glutamate 5-semialdehyde => N-Acetylornithine. N-Acetylornithine + 2-Oxoglutarate <=> N-Acetyl-L-glutamate 5-semialdehyde + L-Glutamate (R02283, EC 2.6.1.11). Catalysed by acetylornithine/N-succinyldiaminopimelate aminotransferase: RG540_CH01170.
5. N-Acetylornithine => L-Ornithine. N-Acetylornithine + H2O <=> Acetate + L-Ornithine (R00669, EC 3.5.1.16). Catalysed by acetylornithine deacetylase: argE (RG540_CH38990), RG540_PA04300, argE (RG540_PA07420), argE (RG540_PA08360). Alternatively: N-Acetylornithine + L-Glutamate <=> L-Ornithine + N-Acetyl-L-glutamate (R02282, EC 2.3.1.35). Catalysed by glutamate N-acetyltransferase / amino-acid N-acetyltransferase: argJ.

Glycolysis, core module involving three-carbon compounds (module M00002, complete in this genome):
1. Glycerone phosphate <=> D-Glyceraldehyde 3-phosphate. D-Glyceraldehyde 3-phosphate <=> Glycerone phosphate (R01015, EC 5.3.1.1). Catalysed by triosephosphate isomerase (TIM): RG540_CH18540, RG540_PA04020.
2. D-Glyceraldehyde 3-phosphate <=> 3-Phospho-D-glyceroyl phosphate. D-Glyceraldehyde 3-phosphate + Orthophosphate + NAD+ <=> 3-Phospho-D-glyceroyl phosphate + NADH + H+ (R01061, EC 1.2.1.12). Catalysed by glyceraldehyde 3-phosphate dehydrogenase (phosphorylating): RG540_CH30240.
3. 3-Phospho-D-glyceroyl phosphate <=> 3-Phospho-D-glycerate. ATP + 3-Phospho-D-glycerate <=> ADP + 3-Phospho-D-glyceroyl phosphate (R01512, EC 2.7.2.3). Catalysed by phosphoglycerate kinase: RG540_CH30270.
4. 3-Phospho-D-glycerate <=> 2-Phospho-D-glycerate. 2-Phospho-D-glycerate <=> 3-Phospho-D-glycerate (R01518, EC 5.4.2.11). Catalysed by 2,3-bisphosphoglycerate-dependent phosphoglycerate mutase: RG540_CH43390.
5. 2-Phospho-D-glycerate <=> Phosphoenolpyruvate. 2-Phospho-D-glycerate <=> Phosphoenolpyruvate + H2O (R00658, EC 4.2.1.11). Catalysed by enolase 1/2/3: RG540_CH15960.
6. Phosphoenolpyruvate => Pyruvate. ATP + Pyruvate <=> ADP + Phosphoenolpyruvate (R00200, EC 2.7.1.40). Catalysed by pyruvate kinase: RG540_CH30570.

Threonine biosynthesis, aspartate => homoserine => threonine (module M00018, complete in this genome):
1. L-Aspartate => 4-Phospho-L-aspartate. Reaction R00480 (RG540_CH04170), as in step 1 of module M00016.
2. 4-Phospho-L-aspartate => L-Aspartate 4-semialdehyde. Reaction R02291 (RG540_CH40140), as in step 2 of module M00016.
3. L-Aspartate 4-semialdehyde => L-Homoserine. L-Homoserine + NAD+ <=> L-Aspartate 4-semialdehyde + NADH + H+ (R01773, EC 1.1.1.3). Catalysed by homoserine dehydrogenase: RG540_CH15430. Alternatively: L-Homoserine + NADP+ <=> L-Aspartate 4-semialdehyde + NADPH + H+ (R01775, EC 1.1.1.3). Catalysed by homoserine dehydrogenase: RG540_CH15430.
4. L-Homoserine => O-Phospho-L-homoserine. ATP + L-Homoserine <=> ADP + O-Phospho-L-homoserine (R01771, EC 2.7.1.39). Catalysed by homoserine kinase type II: RG540_CH05720.
5. O-Phospho-L-homoserine => L-Threonine. O-Phospho-L-homoserine + H2O <=> L-Threonine + Orthophosphate (R01466, EC 4.2.3.1). Catalysed by threonine synthase: RG540_CH05930.

Pentose phosphate pathway, non-oxidative phase, fructose-6P => ribose-5P (module M00007, complete in this genome):
1. D-Fructose 6-phosphate + D-Glyceraldehyde 3-phosphate <=> D-Erythrose 4-phosphate + D-Xylulose 5-phosphate (R01067, EC 2.2.1.1). Catalysed by transketolase: RG540_CH30230, RG540_PA04070, RG540_PA04080.
2. D-Erythrose 4-phosphate + D-Fructose 6-phosphate <=> Sedoheptulose 7-phosphate + D-Glyceraldehyde 3-phosphate. Sedoheptulose 7-phosphate + D-Glyceraldehyde 3-phosphate <=> D-Erythrose 4-phosphate + D-Fructose 6-phosphate (R08575, EC 2.2.1.2). Catalysed by transaldolase: RG540_CH32210.
3. Sedoheptulose 7-phosphate + D-Glyceraldehyde 3-phosphate <=> D-Ribose 5-phosphate + D-Xylulose 5-phosphate (R01641, EC 2.2.1.1). Catalysed by transketolase: RG540_CH30230, RG540_PA04070, RG540_PA04080.
4. D-Xylulose 5-phosphate <=> D-Ribulose 5-phosphate. D-Ribulose 5-phosphate <=> D-Xylulose 5-phosphate (R01529, EC 5.1.3.1). Catalysed by ribulose-phosphate 3-epimerase: RG540_CH17460.
5. D-Ribulose 5-phosphate <=> D-Ribose 5-phosphate. D-Ribose 5-phosphate <=> D-Ribulose 5-phosphate (R01056, EC 5.3.1.6). Catalysed by ribose 5-phosphate isomerase A: RG540_CH16910.

Serine biosynthesis, glycerate-3P => serine (module M00020, complete in this genome):
1. 3-Phospho-D-glycerate <=> 3-Phosphonooxypyruvate. 3-Phospho-D-glycerate + NAD+ <=> 3-Phosphonooxypyruvate + NADH + H+ (R01513, EC 1.1.1.95). Catalysed by D-3-phosphoglycerate dehydrogenase / 2-oxoglutarate reductase: RG540_CH29760.
2. 3-Phosphonooxypyruvate <=> O-Phospho-L-serine. O-Phospho-L-serine + 2-Oxoglutarate <=> 3-Phosphonooxypyruvate + L-Glutamate (R04173, EC 2.6.1.52). Catalysed by phosphoserine aminotransferase: RG540_CH29770.
3. O-Phospho-L-serine => L-Serine. O-Phospho-L-serine + H2O <=> L-Serine + Orthophosphate (R00582, EC 3.1.3.3). Catalysed by phosphoserine phosphatase: serB (RG540_CH21250).

Citrate cycle, first carbon oxidation, oxaloacetate => 2-oxoglutarate (module M00010, complete in this genome):
1. Oxaloacetate + Acetyl-CoA => Citrate. Citrate + CoA <=> Acetyl-CoA + H2O + Oxaloacetate (R00351, EC 2.3.3.1). Catalysed by citrate synthase: RG540_CH15910, RG540_CH18490, citA (RG540_CH18500).
2. Citrate => Isocitrate. Citrate <=> cis-Aconitate + H2O (R01325, EC 4.2.1.3). Catalysed by aconitate hydratase: RG540_CH37230. Then: Isocitrate <=> cis-Aconitate + H2O (R01900, EC 4.2.1.3). Catalysed by aconitate hydratase: RG540_CH37230. Alternatively: Citrate <=> Isocitrate (R01324, EC 4.2.1.3). Catalysed by aconitate hydratase: RG540_CH37230.
3. Isocitrate => 2-Oxoglutarate. Isocitrate + NADP+ <=> Oxalosuccinate + NADPH + H+ (R01899, EC 1.1.1.42). Catalysed by isocitrate dehydrogenase: RG540_CH15110. Then: Oxalosuccinate <=> 2-Oxoglutarate + CO2 (R00268, EC 1.1.1.42). Catalysed by isocitrate dehydrogenase: RG540_CH15110. Alternatively: Isocitrate + NADP+ <=> 2-Oxoglutarate + CO2 + NADPH + H+ (R00267, EC 1.1.1.42). Catalysed by isocitrate dehydrogenase: RG540_CH15110.

Proline biosynthesis, glutamate => proline (module M00015, complete in this genome):
1. L-Glutamate => L-Glutamyl 5-phosphate. ATP + L-Glutamate <=> ADP + L-Glutamyl 5-phosphate (R00239, EC 2.7.2.11). Catalysed by glutamate 5-kinase: RG540_CH39900.
2. L-Glutamyl 5-phosphate => L-Glutamate 5-semialdehyde. L-Glutamate 5-semialdehyde + Orthophosphate + NADP+ <=> L-Glutamyl 5-phosphate + NADPH + H+ (R03313, EC 1.2.1.41). Catalysed by glutamate-5-semialdehyde dehydrogenase: RG540_CH39910.
3. L-Glutamate 5-semialdehyde => (S)-1-Pyrroline-5-carboxylate. L-Glutamate 5-semialdehyde <=> (S)-1-Pyrroline-5-carboxylate + H2O (R03314). Non-enzymatic.
4. (S)-1-Pyrroline-5-carboxylate => L-Proline. L-Proline + NADP+ <=> (S)-1-Pyrroline-5-carboxylate + NADPH + H+ (R01251, EC 1.5.1.2). Catalysed by pyrroline-5-carboxylate reductase: proC (RG540_CH25020).

Arginine biosynthesis, ornithine => arginine (module M00844, complete in this genome):
1. Carbamoyl phosphate + L-Ornithine => L-Citrulline. Carbamoyl phosphate + L-Ornithine <=> Orthophosphate + L-Citrulline (R01398, EC 2.1.3.3). Catalysed by ornithine carbamoyltransferase: RG540_CH01180.
2. L-Citrulline + L-Aspartate => N-(L-Arginino)succinate. ATP + L-Citrulline + L-Aspartate <=> AMP + Diphosphate + N-(L-Arginino)succinate (R01954, EC 6.3.4.5). Catalysed by argininosuccinate synthase: RG540_CH37060.
3. N-(L-Arginino)succinate => L-Arginine + Fumarate. N-(L-Arginino)succinate <=> Fumarate + L-Arginine (R01086, EC 4.3.2.1). Catalysed by argininosuccinate lyase: RG540_CH35900, RG540_CH42420.

Cysteine biosynthesis, serine => cysteine (module M00021, complete in this genome):
1. L-Serine => O-Acetyl-L-serine. L-Serine + Acetyl-CoA <=> O-Acetyl-L-serine + CoA (R00586, EC 2.3.1.30). Catalysed by serine O-acetyltransferase: RG540_CH15660, RG540_CH34660.
2. O-Acetyl-L-serine + Hydrogen sulfide => L-Cysteine. O-Acetyl-L-serine + Hydrogen sulfide <=> L-Cysteine + Acetate (R00897, EC 2.5.1.47). Catalysed by cysteine synthase: RG540_CH14350, RG540_CH45180.

Methionine biosynthesis, aspartate => homoserine => methionine (module M00017, partly present):
1. L-Aspartate => 4-Phospho-L-aspartate. Reaction R00480 (RG540_CH04170), as in step 1 of module M00016.
2. 4-Phospho-L-aspartate => L-Aspartate 4-semialdehyde. Reaction R02291 (RG540_CH40140), as in step 2 of module M00016.
3. L-Aspartate 4-semialdehyde => L-Homoserine. Reaction R01773 (RG540_CH15430), as in step 3 of module M00018. Alternatively: Reaction R01775 (RG540_CH15430), as in step 3 of module M00018.
4. L-Homoserine => O-Succinyl-L-homoserine. Succinyl-CoA + L-Homoserine <=> CoA + O-Succinyl-L-homoserine (R01777, EC 2.3.1.46). Catalysed by homoserine O-succinyltransferase/O-acetyltransferase: RG540_CH37790.
5. O-Succinyl-L-homoserine => L-Cystathionine. Reaction R03260. No gene is listed for this step.
6. From the product of step 3: L-Homoserine => O-Phospho-L-homoserine. Reaction R01771 (RG540_CH05720), as in step 4 of module M00018.
7. O-Phospho-L-homoserine => L-Cystathionine. Reaction R13363. No gene is listed for this step.
8. L-Cystathionine => L-Homocysteine. L-Cystathionine + H2O <=> L-Homocysteine + Ammonia + Pyruvate (R01286, EC 4.4.1.13). Catalysed by cysteine-S-conjugate beta-lyase: RG540_CH15620; cysteine-S-conjugate beta-lyase: RG540_CH35010.
9. L-Homocysteine => L-Methionine. 5-Methyltetrahydrofolate + L-Homocysteine <=> Tetrahydrofolate + L-Methionine (R00946, EC 2.1.1.13). Catalysed by 5-methyltetrahydrofolate--homocysteine methyltransferase: RG540_CH20290, RG540_CH20400, RG540_CH22330. Alternatively: 5-Methyltetrahydropteroyltri-L-glutamate + L-Homocysteine <=> Tetrahydropteroyltri-L-glutamate + L-Methionine (R04405, EC 2.1.1.14). Catalysed by 5-methyltetrahydropteroyltriglutamate--homocysteine methyltransferase: RG540_CH00970.

Phenylalanine biosynthesis, chorismate => phenylpyruvate => phenylalanine (module M00024, partly present):
1. Chorismate <=> Prephenate (R01715, EC 5.4.99.5). Catalysed by chorismate mutase: RG540_CH37430.
2. Prephenate => Phenylpyruvate. Prephenate <=> Phenylpyruvate + H2O + CO2 (R01373, EC 4.2.1.51). Catalysed by prephenate dehydratase: RG540_CH42840.
3. Phenylpyruvate => L-Phenylalanine. L-Phenylalanine + 2-Oxoglutarate <=> Phenylpyruvate + L-Glutamate (R00694, EC 2.6.1.1, 2.6.1.9). Catalysed by aspartate aminotransferase: RG540_CH24910, RG540_CH26650, RG540_CH34140, RG540_PA02440; histidinol-phosphate aminotransferase: RG540_CH09450, RG540_CH36040, RG540_CH38100, RG540_PA07200.

Isoleucine biosynthesis, pyruvate => 2-oxobutanoate (module M00535, partly present):
1. Pyruvate => (R)-2-Methylmalate. Reaction R07399. No gene is listed for this step.
2. (R)-2-Methylmalate => 2-Methylmaleate. (R)-2-Methylmalate <=> 2-Methylmaleate + H2O (R03896, EC 4.2.1.35). Catalysed by 3-isopropylmalate/(R)-2-methylmalate dehydratase large subunit: RG540_CH37550; 3-isopropylmalate/(R)-2-methylmalate dehydratase small subunit: RG540_CH40080.
3. 2-Methylmaleate => D-erythro-3-Methylmalate. 2-Methylmaleate + H2O <=> D-erythro-3-Methylmalate (R03898, EC 4.2.1.35). Catalysed by 3-isopropylmalate/(R)-2-methylmalate dehydratase large subunit: RG540_CH37550; 3-isopropylmalate/(R)-2-methylmalate dehydratase small subunit: RG540_CH40080.
4. D-erythro-3-Methylmalate => 2-Oxobutanoate. 2-Oxobutanoate + CO2 + NADH + H+ <=> D-erythro-3-Methylmalate + NAD+ (R00994, EC 1.1.1.85). Catalysed by 3-isopropylmalate dehydrogenase: RG540_CH40100.

Further reactions:
- N-Acetyl-L-citrulline => L-Citrulline. N-Acetyl-L-citrulline + H2O <=> Acetate + L-Citrulline (R09107, EC 3.5.1.16). Catalysed by acetylornithine deacetylase: argE, RG540_PA04300.
- L-Threonine => 2-Oxobutanoate. L-Threonine <=> 2-Oxobutanoate + Ammonia (R00996, EC 4.3.1.19). Catalysed by threonine dehydratase: RG540_CH14130, RG540_CH26000, RG540_CH38190, RG540_CH45230, eutB (RG540_PA14040).
- L-Methionine => S-Adenosyl-L-methionine. Orthophosphate + Diphosphate + S-Adenosyl-L-methionine <=> ATP + L-Methionine + H2O (R00177, EC 2.5.1.6). Catalysed by S-adenosylmethionine synthetase: RG540_CH00460.
- S-Adenosyl-L-homocysteine => S-Ribosyl-L-homocysteine. S-Adenosyl-L-homocysteine + H2O <=> S-Ribosyl-L-homocysteine + Adenine (R00194, EC 3.2.2.9). Catalysed by adenosylhomocysteine nucleosidase: RG540_CH44890.
- L-Arginine => L-Ornithine + Urea. L-Arginine + H2O <=> L-Ornithine + Urea (R00551, EC 3.5.3.1). Catalysed by arginase: RG540_PA08700.
- D-Fructose 1,6-bisphosphate <=> D-Glyceraldehyde 3-phosphate. D-Fructose 1,6-bisphosphate <=> Glycerone phosphate + D-Glyceraldehyde 3-phosphate (R01068, EC 4.1.2.13). Catalysed by fructose-bisphosphate aldolase, class I: RG540_CH30280.
- Prephenate => 3-(4-Hydroxyphenyl)pyruvate. Prephenate + NAD+ <=> 3-(4-Hydroxyphenyl)pyruvate + CO2 + NADH + H+ (R01728, EC 1.3.1.12). Catalysed by cyclohexadieny/prephenate dehydrogenase: RG540_CH36030.
- 3-(4-Hydroxyphenyl)pyruvate => L-Tyrosine. L-Tyrosine + 2-Oxoglutarate <=> 3-(4-Hydroxyphenyl)pyruvate + L-Glutamate (R00734, EC 2.6.1.1, 2.6.1.9). Catalysed by aspartate aminotransferase: RG540_CH24910, RG540_CH26650, RG540_CH34140, RG540_PA02440; histidinol-phosphate aminotransferase: RG540_CH09450, RG540_CH36040, RG540_CH38100, RG540_PA07200.
- L-Arogenate => L-Tyrosine. L-Arogenate + NAD+ <=> L-Tyrosine + CO2 + NADH + H+ (R00732, EC 1.3.1.43). Catalysed by cyclohexadieny/prephenate dehydrogenase: RG540_CH36030.
- L-Arogenate => L-Phenylalanine. L-Arogenate <=> L-Phenylalanine + H2O + CO2 (R00691, EC 4.2.1.51). Catalysed by prephenate dehydratase: RG540_CH42840.
- D-Ribose 5-phosphate => 5-Phospho-alpha-D-ribose 1-diphosphate. ATP + D-Ribose 5-phosphate <=> AMP + 5-Phospho-alpha-D-ribose 1-diphosphate (R01049, EC 2.7.6.1). Catalysed by ribose-phosphate pyrophosphokinase: RG540_CH25110.
- Pyruvate => Oxaloacetate. ATP + Pyruvate + HCO3- <=> ADP + Orthophosphate + Oxaloacetate (R00344, EC 6.4.1.1). Catalysed by pyruvate carboxylase: RG540_CH38130.
- 3-Methyl-2-oxobutanoic acid => alpha-Isopropylmalate. alpha-Isopropylmalate + CoA <=> Acetyl-CoA + 3-Methyl-2-oxobutanoic acid + H2O (R01213, EC 2.3.3.13). Catalysed by 2-isopropylmalate synthase: RG540_CH10190, RG540_CH25580.
- alpha-Isopropylmalate => (2R,3S)-3-Isopropylmalate. (2R,3S)-3-Isopropylmalate <=> alpha-Isopropylmalate (R10170, EC 4.2.1.33). Catalysed by 3-isopropylmalate/(R)-2-methylmalate dehydratase large subunit: RG540_CH37550; 3-isopropylmalate/(R)-2-methylmalate dehydratase small subunit: RG540_CH40080.
- (2R,3S)-3-Isopropylmalate => 4-Methyl-2-oxopentanoate. (2R,3S)-3-Isopropylmalate + NAD+ <=> 4-Methyl-2-oxopentanoate + CO2 + NADH + H+ (R10052, EC 1.1.1.85). Catalysed by 3-isopropylmalate dehydrogenase: RG540_CH40100.
- L-Aspartate <=> Oxaloacetate. L-Aspartate + 2-Oxoglutarate <=> Oxaloacetate + L-Glutamate (R00355, EC 2.6.1.1). Catalysed by aspartate aminotransferase: RG540_CH24910, RG540_CH26650, RG540_CH34140, RG540_PA02440.
- L-Aspartate => L-Asparagine. ATP + L-Aspartate + L-Glutamine + H2O <=> AMP + Diphosphate + L-Asparagine + L-Glutamate (R00578, EC 6.3.5.4). Catalysed by asparagine synthase (glutamine-hydrolysing): RG540_CH33410.
- L-Glutamate => L-Glutamine. ATP + L-Glutamate + Ammonia <=> ADP + Orthophosphate + L-Glutamine (R00253, EC 6.3.1.2). Catalysed by glutamine synthetase: RG540_CH02240, RG540_CH09270, RG540_CH18030, RG540_CH22250, RG540_CH27680.
- L-Glutamine => L-Glutamate. 2 L-Glutamate + NADP+ <=> L-Glutamine + 2-Oxoglutarate + NADPH + H+ (R00114, EC 1.4.1.13). Catalysed by glutamate synthase (NADPH) large chain: RG540_CH30850; glutamate synthase (NADPH) small chain: RG540_CH30840.
- L-Threonine <=> Glycine. L-Threonine <=> Glycine + Acetaldehyde (R00751, EC 4.1.2.48). Catalysed by threonine aldolase: RG540_CH30860.
- Glycine <=> L-Serine. 5,10-Methylenetetrahydrofolate + Glycine + H2O <=> Tetrahydrofolate + L-Serine (R00945, EC 2.1.2.1). Catalysed by glycine hydroxymethyltransferase: RG540_CH11270.
- L-Serine => Pyruvate. L-Serine <=> Pyruvate + Ammonia (R00220, EC 4.3.1.17, 4.3.1.19). Catalysed by L-serine dehydratase: RG540_CH18800; threonine dehydratase: RG540_CH14130, RG540_CH26000, RG540_CH38190, RG540_CH45230, eutB.
- L-Ornithine => L-Proline. L-Ornithine <=> L-Proline + Ammonia (R00671, EC 4.3.1.12). Catalysed by ornithine cyclodeaminase: RG540_PA08710.
- (S)-1-Pyrroline-5-carboxylate => L-Proline. L-Proline + NAD+ <=> (S)-1-Pyrroline-5-carboxylate + NADH + H+ (R01248, EC 1.5.1.2). Catalysed by pyrroline-5-carboxylate reductase: proC.
- O-Phospho-L-serine => L-Cysteine. O-Phospho-L-serine + Hydrogen sulfide <=> L-Cysteine + Orthophosphate (R07274, EC 2.5.1.47). Catalysed by cysteine synthase: RG540_CH14350, RG540_CH45180.
- L-Phenylalanine => L-Tyrosine. Tetrahydrobiopterin + L-Phenylalanine + Oxygen <=> Dihydrobiopterin + L-Tyrosine + H2O (R01795, EC 1.14.16.1). Catalysed by phenylalanine-4-hydroxylase: forM (RG540_CH11610).
- L-Histidinol => L-Histidine. L-Histidinol + 2 NAD+ + H2O <=> L-Histidine + 2 NADH + 2 H+ (R01158, EC 1.1.1.23). Catalysed by histidinol dehydrogenase: RG540_PA05410.
- L-Leucine <=> 4-Methyl-2-oxopentanoate. L-Leucine + 2-Oxoglutarate <=> 4-Methyl-2-oxopentanoate + L-Glutamate (R01090, EC 2.6.1.42). Catalysed by branched-chain amino acid aminotransferase: RG540_CH07590.

Modules complete in this genome:
- Valine/isoleucine biosynthesis, pyruvate => valine / 2-oxobutanoate => isoleucine (M00019)
- Serine biosynthesis, glycerate-3P => serine (M00020)
- Cysteine biosynthesis, serine => cysteine (M00021)
- Shikimate pathway, phosphoenolpyruvate + erythrose-4P => chorismate (M00022)
- Tryptophan biosynthesis, chorismate => tryptophan (M00023)
- Histidine biosynthesis, PRPP => histidine (M00026)
- Ornithine biosynthesis, glutamate => ornithine (M00028)
- Citrate cycle, first carbon oxidation, oxaloacetate => 2-oxoglutarate (M00010)
- Glycolysis, core module involving three-carbon compounds (M00002)
- PRPP biosynthesis, ribose-5P => PRPP (M00005)
- Pentose phosphate pathway, non-oxidative phase, fructose-6P => ribose-5P (M00007)
- Proline biosynthesis, glutamate => proline (M00015)
- Lysine biosynthesis, succinyl-DAP pathway, aspartate => lysine (M00016)
- Threonine biosynthesis, aspartate => homoserine => threonine (M00018)
- Isoleucine biosynthesis, threonine => 2-oxobutanoate => isoleucine (M00570)
- Leucine biosynthesis, 2-oxoisovalerate => 2-oxoisocaproate (M00432)
- Arginine biosynthesis, ornithine => arginine (M00844)
